One subsystem of KBase model GCF_001787335.1, a genome-scale metabolic model of Kozakia baliensis: 6 reactions and 1 gene.
The model file names no subsystems; reactions are grouped by the subsystem or pathway that their identifiers have in BiGG, VMH, KEGG or MetaCyc, so a group may be only a fragment of its pathway.

1. (S)-3-Hydroxyhexadecanoyl-CoA:NAD+ oxidoreductase, EC 1.1.1.211, 1.1.1.35
   NAD + (S)-3-Hydroxyhexadecanoyl-CoA ⇌ NADH + H+ + 3-Oxopalmitoyl-CoA  (cytosol)
   Genes: A0U89_RS08690

2. (S)-3-Hydroxytetradecanoyl-CoA:NAD+ oxidoreductase, EC 1.1.1.211, 1.1.1.35
   NAD + (S)-3-Hydroxytetradecanoyl-CoA ⇌ NADH + H+ + 3-Oxotetradecanoyl-CoA  (cytosol)
   Genes: A0U89_RS08690

3. (S)-Hydroxydecanoyl-CoA:NAD+ oxidoreductase, EC 1.1.1.211, 1.1.1.35
   NAD + (S)-Hydroxydecanoyl-CoA ⇌ NADH + H+ + 3-Oxodecanoyl-CoA  (cytosol)
   Genes: A0U89_RS08690

4. (S)-Hydroxyhexanoyl-CoA:NAD+ oxidoreductase, EC 1.1.1.211, 1.1.1.35
   NAD + (S)-Hydroxyhexanoyl-CoA ⇌ NADH + H+ + 3-Oxohexanoyl-CoA  (cytosol)
   Genes: A0U89_RS08690

5. (S)-3-Hydroxydodecanoyl-CoA:NAD+ oxidoreductase, EC 1.1.1.211, 1.1.1.35
   NAD + (S)-3-Hydroxydodecanoyl-CoA ⇌ NADH + H+ + 3-Oxododecanoyl-CoA  (cytosol)
   Genes: A0U89_RS08690

6. (S)-Hydroxyoctanoyl-CoA:NAD+ oxidoreductase, EC 1.1.1.211, 1.1.1.35
   NAD + (S)-Hydroxyoctanoyl-CoA ⇌ NADH + H+ + 3-Oxooctanoyl-CoA  (cytosol)
   Genes: A0U89_RS08690

Subsystem: Fatty acid elongation